Ubiquinone and other terpenoid-quinone biosynthesis in Cryptobacterium sp. CAG:338
Subsystem of 1262868.0 (lanl/friendlyNets), a genome-scale metabolic model of Cryptobacterium sp. CAG:338. It holds 12 reactions and 10 genes.
The model file names no subsystems; reactions are grouped by the subsystem or pathway that their identifiers have in BiGG, VMH, KEGG or MetaCyc, so a group may be only a fragment of its pathway.

1. L-Tyrosine:2-oxoglutarate aminotransferase (rxn00527_c0), EC 2.6.1.1, 2.6.1.5, 2.6.1.57
   2-Oxoglutarate + L-Tyrosine ⇌ L-Glutamate + p-hydroxyphenylpyruvate  (cytosol)
   Genes: CDD75709.1 or CDD77489.1 or CDD77521.1 or CDD75709.1 or CDD77455.1 or CDD75709.1

2. Chorismate hydroxymutase (rxn01258_c0), EC 5.4.4.2, 5.4.99.6
   Chorismate ⇌ Isochorismate  (cytosol)
   Genes: CDD76531.1 or CDD76531.1

3. 2-succinyl-5-enolpyruvyl-6-hydroxy-3-cyclohexene-1-carboxylate synthase (rxn11702_c0), EC 2.2.1.9
   Isochorismate + 2-Oxoglutarate + H+ → CO2 + 2-Succinyl-5-enolpyruvyl-6-hydroxy-3-cyclohexene-1-carboxylate  (cytosol)
   Genes: CDD76530.1

4. 2-succinyl-6-hydroxy-2,4-cyclohexadiene-1-carboxylate synthase (rxn11703_c0), EC 4.2.99.20
   2-Succinyl-5-enolpyruvyl-6-hydroxy-3-cyclohexene-1-carboxylate → SHCHC + Pyruvate  (cytosol)
   Genes: CDD76529.1

5. (1R,6R)-6-hydroxy-2-succinylcyclohexa-2,4-diene-1-carboxylate hydrolyase (2-succinylbenzoate-forming) (rxn02832_c0), EC 4.2.1.113
   SHCHC → H2O + Succinylbenzoate  (cytosol)
   Genes: CDD76526.1

6. O-Succinylbenzoate:CoA ligase (AMP-forming) (rxn02831_c0), EC 6.2.1.26
   Succinylbenzoate + ATP + CoA → PPi + AMP + H+ + Succinylbenzoyl-CoA  (cytosol)
   Genes: CDD76526.1

7. 4-(2-carboxyphenyl)-4-oxobutanoyl-CoA dehydratase (cyclizing) (rxn05024_c0), EC 4.1.3.36
   H+ + Succinylbenzoyl-CoA → 1,4-Dihydroxy-2-naphthoyl-CoA + H2O  (cytosol)
   Genes: CDD76528.1

8. chorismate pyruvate-lyase (4-hydroxybenzoate-forming) (rxn00966_c0), EC 4.1.3.40
   Chorismate → 4-Hydroxybenzoate + Pyruvate  (cytosol)

9. all-trans-octaprenyl-diphosphate:4-hydroxybenzoate 3-octaprenyltransferase (rxn03893_c0), EC 2.5.1.-, 2.5.1.39
   4-Hydroxybenzoate + Farnesylfarnesylgeraniol → 3-Octaprenyl-4-hydroxybenzoate + PPi + H+  (cytosol)

10. rxn03396 (rxn03396_c0), EC 1.14.13.-
   2-Octaprenyl-6-methoxyphenol + NADPH + O2 → H2O + NADP + H+ + 2-Octaprenyl-6-methoxy-1,4-benzoquinone  (cytosol)

11. rxn03397_c0, EC 2.1.1.201
   2-Octaprenyl-6-methoxy-1,4-benzoquinone + S-Adenosyl-L-methionine → S-Adenosyl-homocysteine + 2-Octaprenyl-3-methyl-6-methoxy-1,4-benzoquinone + H+  (cytosol)
   Genes: CDD75613.1

12. 2-Octaprenyl-3-methyl-6-methoxy-1,4-benzoquinone ,NADPH2:oxygen oxidoreductase (rxn04139_c0), EC 1.14.13.-
   NADPH + O2 + H+ + 2-Octaprenyl-3-methyl-6-methoxy-1,4-benzoquinone → 2-Octaprenyl-3-methyl-5-hydroxy-6-methoxy-1,4-benzoquinone + H2O + NADP  (cytosol)